Fatty acid metabolism - Corynebacterium ulcerans 131002
KEGG pathway cuj01212
Organism: Corynebacterium ulcerans 131002 (Prokaryotes > Bacteria > Actinomycetota > Corynebacterium)
Projected from a reference pathway through KEGG orthologs, so not all of it need apply to this organism.
Class: Pathway map

## Fatty acid biosynthesis, elongation (module M00083, complete in this genome)
(1) Acetyl-[acyl-carrier protein] + Malonyl-[acyl-carrier protein] => Acetoacetyl-[acp]. Acetyl-[acyl-carrier protein] + Malonyl-[acyl-carrier protein] <=> Acetoacetyl-[acp] + CO2 + Acyl-carrier protein (R04355, EC 2.3.1.-). Catalysed by fatty acid synthase, bacteria type: fas (CUL131002_1750c).
(2) Acetoacetyl-[acp] => (3R)-3-Hydroxybutanoyl-[acyl-carrier protein]. (3R)-3-Hydroxybutanoyl-[acyl-carrier protein] + NADP+ <=> Acetoacetyl-[acp] + NADPH + H+ (R04533, EC 2.3.1.-). Catalysed by fatty acid synthase, bacteria type: fas.
(3) (3R)-3-Hydroxybutanoyl-[acyl-carrier protein] => But-2-enoyl-[acyl-carrier protein]. (3R)-3-Hydroxybutanoyl-[acyl-carrier protein] <=> But-2-enoyl-[acyl-carrier protein] + H2O (R04428, EC 2.3.1.-). Catalysed by fatty acid synthase, bacteria type: fas.
(4) But-2-enoyl-[acyl-carrier protein] => Butyryl-[acp]. Butyryl-[acp] + NAD+ <=> But-2-enoyl-[acyl-carrier protein] + NADH + H+ (R04429, EC 2.3.1.-). Catalysed by fatty acid synthase, bacteria type: fas.
(5) Butyryl-[acp] + Malonyl-[acyl-carrier protein] => 3-Oxohexanoyl-[acp]. Butyryl-[acp] + Malonyl-[acyl-carrier protein] <=> 3-Oxohexanoyl-[acp] + CO2 + Acyl-carrier protein (R04952, EC 2.3.1.-). Catalysed by fatty acid synthase, bacteria type: fas.
(6) 3-Oxohexanoyl-[acp] => (3R)-3-Hydroxyhexanoyl-[acyl-carrier protein]. (3R)-3-Hydroxyhexanoyl-[acyl-carrier protein] + NADP+ <=> 3-Oxohexanoyl-[acp] + NADPH + H+ (R04953, EC 2.3.1.-). Catalysed by fatty acid synthase, bacteria type: fas.
(7) (3R)-3-Hydroxyhexanoyl-[acyl-carrier protein] => trans-Hex-2-enoyl-[acp]. (3R)-3-Hydroxyhexanoyl-[acyl-carrier protein] <=> trans-Hex-2-enoyl-[acp] + H2O (R04954, EC 2.3.1.-). Catalysed by fatty acid synthase, bacteria type: fas.
(8) trans-Hex-2-enoyl-[acp] => Hexanoyl-[acp]. Hexanoyl-[acp] + NAD+ <=> trans-Hex-2-enoyl-[acp] + NADH + H+ (R04955, EC 2.3.1.-). Catalysed by fatty acid synthase, bacteria type: fas.
(9) Hexanoyl-[acp] + Malonyl-[acyl-carrier protein] => 3-Oxooctanoyl-[acp]. Hexanoyl-[acp] + Malonyl-[acyl-carrier protein] <=> 3-Oxooctanoyl-[acp] + CO2 + Acyl-carrier protein (R04957, EC 2.3.1.-). Catalysed by fatty acid synthase, bacteria type: fas.
(10) 3-Oxooctanoyl-[acp] => (3R)-3-Hydroxyoctanoyl-[acyl-carrier protein]. (3R)-3-Hydroxyoctanoyl-[acyl-carrier protein] + NADP+ <=> 3-Oxooctanoyl-[acp] + NADPH + H+ (R04536, EC 2.3.1.-). Catalysed by fatty acid synthase, bacteria type: fas.
(11) (3R)-3-Hydroxyoctanoyl-[acyl-carrier protein] => trans-Oct-2-enoyl-[acp]. (3R)-3-Hydroxyoctanoyl-[acyl-carrier protein] <=> trans-Oct-2-enoyl-[acp] + H2O (R04537, EC 2.3.1.-). Catalysed by fatty acid synthase, bacteria type: fas.
(12) trans-Oct-2-enoyl-[acp] => Octanoyl-[acp]. Octanoyl-[acp] + NAD+ <=> trans-Oct-2-enoyl-[acp] + NADH + H+ (R04958, EC 2.3.1.-). Catalysed by fatty acid synthase, bacteria type: fas.
(13) Octanoyl-[acp] + Malonyl-[acyl-carrier protein] => 3-Oxodecanoyl-[acp]. Octanoyl-[acp] + Malonyl-[acyl-carrier protein] <=> 3-Oxodecanoyl-[acp] + CO2 + Acyl-carrier protein (R04960, EC 2.3.1.-). Catalysed by fatty acid synthase, bacteria type: fas.
(14) 3-Oxodecanoyl-[acp] => (3R)-3-Hydroxydecanoyl-[acyl-carrier protein]. (3R)-3-Hydroxydecanoyl-[acyl-carrier protein] + NADP+ <=> 3-Oxodecanoyl-[acp] + NADPH (R04534, EC 2.3.1.-). Catalysed by fatty acid synthase, bacteria type: fas.
(15) (3R)-3-Hydroxydecanoyl-[acyl-carrier protein] => trans-Dec-2-enoyl-[acp]. (3R)-3-Hydroxydecanoyl-[acyl-carrier protein] <=> trans-Dec-2-enoyl-[acp] + H2O (R04535, EC 2.3.1.-). Catalysed by fatty acid synthase, bacteria type: fas.
(16) trans-Dec-2-enoyl-[acp] => Decanoyl-[acp]. Decanoyl-[acp] + NAD+ <=> trans-Dec-2-enoyl-[acp] + NADH + H+ (R04961, EC 2.3.1.-). Catalysed by fatty acid synthase, bacteria type: fas.
(17) Decanoyl-[acp] + Malonyl-[acyl-carrier protein] => 3-Oxododecanoyl-[acp]. Decanoyl-[acp] + Malonyl-[acyl-carrier protein] <=> 3-Oxododecanoyl-[acp] + CO2 + Acyl-carrier protein (R04963, EC 2.3.1.-). Catalysed by fatty acid synthase, bacteria type: fas.
(18) 3-Oxododecanoyl-[acp] => (3R)-3-Hydroxydodecanoyl-[acyl-carrier protein]. (3R)-3-Hydroxydodecanoyl-[acyl-carrier protein] + NADP+ <=> 3-Oxododecanoyl-[acp] + NADPH + H+ (R04964, EC 2.3.1.-). Catalysed by fatty acid synthase, bacteria type: fas.
(19) (3R)-3-Hydroxydodecanoyl-[acyl-carrier protein] => trans-Dodec-2-enoyl-[acp]. (3R)-3-Hydroxydodecanoyl-[acyl-carrier protein] <=> trans-Dodec-2-enoyl-[acp] + H2O (R04965, EC 2.3.1.-). Catalysed by fatty acid synthase, bacteria type: fas.
(20) trans-Dodec-2-enoyl-[acp] => Dodecanoyl-[acyl-carrier protein]. Dodecanoyl-[acyl-carrier protein] + NAD+ <=> trans-Dodec-2-enoyl-[acp] + NADH + H+ (R04724, EC 2.3.1.-). Catalysed by fatty acid synthase, bacteria type: fas.
(21) Dodecanoyl-[acyl-carrier protein] + Malonyl-[acyl-carrier protein] => 3-Oxotetradecanoyl-[acp]. Dodecanoyl-[acyl-carrier protein] + Malonyl-[acyl-carrier protein] <=> 3-Oxotetradecanoyl-[acp] + CO2 + Acyl-carrier protein (R04726, EC 2.3.1.-). Catalysed by fatty acid synthase, bacteria type: fas.
(22) 3-Oxotetradecanoyl-[acp] => (3R)-3-Hydroxytetradecanoyl-[acyl-carrier protein]. (3R)-3-Hydroxytetradecanoyl-[acyl-carrier protein] + NADP+ <=> 3-Oxotetradecanoyl-[acp] + NADPH + H+ (R04566, EC 2.3.1.-). Catalysed by fatty acid synthase, bacteria type: fas.
(23) (3R)-3-Hydroxytetradecanoyl-[acyl-carrier protein] => trans-Tetradec-2-enoyl-[acp]. (3R)-3-Hydroxytetradecanoyl-[acyl-carrier protein] <=> trans-Tetradec-2-enoyl-[acp] + H2O (R04568, EC 2.3.1.-). Catalysed by fatty acid synthase, bacteria type: fas.
(24) trans-Tetradec-2-enoyl-[acp] => Tetradecanoyl-[acp]. Tetradecanoyl-[acp] + NAD+ <=> trans-Tetradec-2-enoyl-[acp] + NADH + H+ (R04966, EC 2.3.1.-). Catalysed by fatty acid synthase, bacteria type: fas.
(25) Tetradecanoyl-[acp] + Malonyl-[acyl-carrier protein] => 3-Oxohexadecanoyl-[acp]. Tetradecanoyl-[acp] + Malonyl-[acyl-carrier protein] <=> 3-Oxohexadecanoyl-[acp] + CO2 + Acyl-carrier protein (R04968, EC 2.3.1.-). Catalysed by fatty acid synthase, bacteria type: fas.
(26) 3-Oxohexadecanoyl-[acp] => (3R)-3-Hydroxypalmitoyl-[acyl-carrier protein]. (3R)-3-Hydroxypalmitoyl-[acyl-carrier protein] + NADP+ <=> 3-Oxohexadecanoyl-[acp] + NADPH + H+ (R04543, EC 2.3.1.-). Catalysed by fatty acid synthase, bacteria type: fas.
(27) (3R)-3-Hydroxypalmitoyl-[acyl-carrier protein] => trans-Hexadec-2-enoyl-[acp]. (3R)-3-Hydroxypalmitoyl-[acyl-carrier protein] <=> trans-Hexadec-2-enoyl-[acp] + H2O (R04544, EC 2.3.1.-). Catalysed by fatty acid synthase, bacteria type: fas.
(28) trans-Hexadec-2-enoyl-[acp] => Hexadecanoyl-[acp]. Hexadecanoyl-[acp] + NAD+ <=> trans-Hexadec-2-enoyl-[acp] + NADH + H+ (R04969, EC 2.3.1.-). Catalysed by fatty acid synthase, bacteria type: fas.

## Fatty acid biosynthesis, initiation (module M00082, partly present)
(1) Acetyl-CoA => Malonyl-CoA. ATP + Acetyl-CoA + HCO3- <=> ADP + Orthophosphate + Malonyl-CoA (R00742, EC 6.4.1.2). Catalysed by acetyl-CoA/propionyl-CoA/long-chain acyl-CoA carboxylase, biotin carboxylase, biotin carboxyl carrier protein: accBC (CUL131002_0533c).
(2) Malonyl-CoA => Malonyl-[acyl-carrier protein]. Malonyl-CoA + Acyl-carrier protein <=> CoA + Malonyl-[acyl-carrier protein] (R01626, EC 2.3.1.-). Catalysed by fatty acid synthase, bacteria type: fas.
(3) From the substrate of step 1: Acetyl-CoA => Acetyl-[acyl-carrier protein]. Acetyl-CoA + Acyl-carrier protein <=> CoA + Acetyl-[acyl-carrier protein] (R01624, EC 2.3.1.-). Catalysed by fatty acid synthase, bacteria type: fas.
(4) Acetyl-[acyl-carrier protein] + Malonyl-[acyl-carrier protein] => Acetoacetyl-[acp]. Reaction R04355 (fas), as in step 1 of module M00083.

## Further reactions
- Hexadecanoic acid => Palmitoyl-CoA. ATP + Hexadecanoic acid + CoA <=> AMP + Palmitoyl-CoA + Diphosphate (R01280, EC 6.2.1.3). Catalysed by long-chain-fatty-acid---CoA ligase: lcfA1 (CUL131002_0301c), fad15 (CUL131002_1632c).
- Hexadecanoyl-[acp] => 3-Oxostearoyl-[acp]. Hexadecanoyl-[acp] + Malonyl-[acyl-carrier protein] <=> 3-Oxostearoyl-[acp] + Acyl-carrier protein + CO2 (R07762, EC 2.3.1.-). Catalysed by fatty acid synthase, bacteria type: fas.
- 3-Oxostearoyl-[acp] => (3R)-3-Hydroxyoctadecanoyl-[acyl-carrier protein]. 3-Oxostearoyl-[acp] + NADPH + H+ <=> (3R)-3-Hydroxyoctadecanoyl-[acyl-carrier protein] + NADP+ (R07763, EC 2.3.1.-). Catalysed by fatty acid synthase, bacteria type: fas.
- (3R)-3-Hydroxyoctadecanoyl-[acyl-carrier protein] => (2E)-Octadecenoyl-[acp]. (3R)-3-Hydroxyoctadecanoyl-[acyl-carrier protein] <=> (2E)-Octadecenoyl-[acp] + H2O (R07764, EC 2.3.1.-). Catalysed by fatty acid synthase, bacteria type: fas.
- (2E)-Octadecenoyl-[acp] => Octadecanoyl-[acyl-carrier protein]. (2E)-Octadecenoyl-[acp] + NADH + H+ <=> Octadecanoyl-[acyl-carrier protein] + NAD+ (R07765, EC 2.3.1.-). Catalysed by fatty acid synthase, bacteria type: fas.
- Hexadecanoyl-[acp] => Palmitoyl-CoA. Hexadecanoyl-[acp] + CoA <=> Palmitoyl-CoA + Acyl-carrier protein (R10700, EC 2.3.1.-). Catalysed by fatty acid synthase, bacteria type: fas.
- Links Stearoyl-CoA and Oleoyl-CoA. Stearoyl-CoA + NADPH + H+ + Oxygen <=> Oleoyl-CoA + NADP+ + 2 H2O (R12048, EC 1.14.19.-). Catalysed by NADPH-dependent stearoyl-CoA 9-desaturase: desA3 (CUL131002_0583); stearoyl-CoA 9-desaturase NADPH oxidoreductase: CUL131002_0582.

## Modules complete in this genome
- beta-Oxidation, acyl-CoA synthesis (M00086)
- Fatty acid biosynthesis, elongation (M00083)
